D-Glutamine and D-glutamate metabolism in Companilactobacillus versmoldensis DSM 14857 = KCTC 3814
Subsystem of Lactobacillus versmoldensis DSM 14857 = KCTC 3814 (Tjmoutinho/Lactobacillus), a genome-scale metabolic model of Companilactobacillus versmoldensis DSM 14857 = KCTC 3814. It holds 3 reactions and 3 genes.
The model file names no subsystems; reactions are grouped by the subsystem or pathway that their identifiers have in BiGG, VMH, KEGG or MetaCyc, so a group may be only a fragment of its pathway.

1. glutamate racemase, EC 5.1.1.3
   L-Glutamate <-> D-Glutamate  (cytosol)
   Genes: 1423815_._3_._peg_._1099 or 1423815_._3_._peg_._403

2. UDP-N-acetylmuramoyl-L-alanine:D-glutamate ligase(ADP-forming), EC 6.3.2.9
   ATP + D-Glutamate + UDP-N-acetylmuramoyl-L-alanine -> ADP + Phosphate + H+ + UDP-N-acetylmuramoyl-L-alanyl-D-glutamate  (cytosol)
   Genes: 1423815_._3_._peg_._1492

3. UDP-N-acetylmuramate:L-alanine ligase (ADP-forming), EC 6.3.2.8
   ATP + L-Alanine + UDP-MurNAc -> ADP + Phosphate + H+ + UDP-N-acetylmuramoyl-L-alanine  (cytosol)

Genes: 1423815_._3_._peg_._1492, 1423815_._3_._peg_._1099, 1423815_._3_._peg_._403